Pantothenate and CoA biosynthesis in Wolbachia endosymbiont of Cimex lectularius
Subsystem of KBase model GCF_000829315.1, a genome-scale metabolic model of Wolbachia endosymbiont of Cimex lectularius. It holds 10 reactions and 3 genes.
The model file names no subsystems; reactions are grouped by the subsystem or pathway that their identifiers have in BiGG, VMH, KEGG or MetaCyc, so a group may be only a fragment of its pathway.

- CoA + apo-ACP ⇌ Adenosine 3-5-bisphosphate + ACP in the cytosol. CoA:apo-[acyl-carrier-protein] pantetheinephosphotransferase (EC 2.7.8.-, 2.7.8.7), encoded by WCLE_RS06335.
- ATP + PAN → ADP + H+ + 4-phosphopantothenate in the cytosol. ATP:pantothenate 4'-phosphotransferase (EC 2.7.1.33), no gene assigned.
- ATP + L-Cysteine + 4-phosphopantothenate → PPi + AMP + 2 H+ + (R)-4'-Phosphopantothenoyl-L-cysteine in the cytosol. (R)-4'-Phosphopantothenate:L-cysteine ligase (EC 6.3.2.5, 6.3.2.51), no gene assigned.
- H+ + (R)-4'-Phosphopantothenoyl-L-cysteine → CO2 + Phosphopantetheine in the cytosol. N-[(R)-4'-Phosphopantothenoyl]-L-cysteine carboxy-lyase (EC 4.1.1.36), no gene assigned.
- ATP + Phosphopantetheine ⇌ PPi + Dephospho-CoA in the cytosol. ATP:pantetheine-4'-phosphate adenylyltransferase (EC 2.7.7.3), encoded by WCLE_RS04995.
- ATP + Dephospho-CoA → ADP + CoA + H+ in the cytosol. ATP:dephospho-CoA 3'-phosphotransferase (EC 2.7.1.24), encoded by WCLE_RS03915.
- NADPH + H+ + ALCTT → NADP + 2,3-Dihydroxy-isovalerate in the cytosol. 2,3-Dihydroxy-3-methylbutanoate:NADP+ oxidoreductase (isomerizing) (EC 1.1.1.86), no gene assigned.
- 2,3-Dihydroxy-isovalerate → H2O + 3-Methyl-2-oxobutanoate in the cytosol. 2,3-Dihydroxy-3-methylbutanoate hydro-lyase (EC 4.2.1.9), no gene assigned.
- H2O + 3-Methyl-2-oxobutanoate + 5-10-Methylenetetrahydrofolate → Tetrahydrofolate + 2-Dehydropantoate in the cytosol. 5,10-Methylenetetrahydrofolate:3-methyl-2-oxobutanoate hydroxymethyltransferase (EC 2.1.2.11), no gene assigned.
- NADPH + H+ + 2-Dehydropantoate → NADP + Pantoate in the cytosol. (R)-Pantoate:NADP+ 2-oxidoreductase (EC 1.1.1.169), no gene assigned.

Genes: WCLE_RS03915, WCLE_RS04995, WCLE_RS06335